Pathway: Flagellar assembly - Pseudomonas aeruginosa RP73
KEGG pathway prp02040
Organism: Pseudomonas aeruginosa RP73 (Prokaryotes > Bacteria > other Gammaproteobacteria > Pseudomonas)
Derived from the reference map by orthology, which does not show that the pathway is active here.
Class: Cellular Processes > Cell motility

Genes
  M062_06000: flagellar hook-basal body protein FliE [K02408]
  M062_06005: flagellar M-ring protein FliF [K02409]
  fliG (M062_06010): flagellar motor switch protein FliG [K02410]
  M062_06015: flagellar assembly protein FliH [K02411]
  fliI (M062_06020): ATP synthase [K02412; EC 7.4.2.8]
  M062_06025: flagellar biosynthesis chaperone [K02413]
  M062_07725: flagellar hook-length control protein [K02414]
  M062_07730: flagellar basal body protein FliL [K02415]
  M062_27590: flagellar basal body protein FliL [K02415]
  M062_07735: flagellar motor switch protein FliM [K02416]
  fliN (M062_07740): flagellar motor switch protein FliN [K02417]
  M062_07745: flagellar assembly protein FliO [K02418]
  M062_07750: flagellar biosynthesis protein FliP [K02419]
  M062_07755: flagellar biosynthesis protein FliQ [K02420]
  M062_07760: flagellar biosynthesis protein FliR [K02421]
  flhA (M062_07780): flagellar biosynthesis protein FlhA [K02400]
  M062_07765: flagellar biosynthesis protein FlhB [K02401]
  M062_17890: flagellar basal body P-ring biosynthesis protein FlgA [K02386]
  flgB (M062_05855): flagellar basal body rod protein FlgB [K02387]
  flgC (M062_05860): flagellar basal body rod protein FlgC [K02388]
  M062_05865: flagellar basal body rod modification protein FlgD [K02389]
  M062_05870: flagellar hook protein FlgE [K02390]
  M062_05875: flagellar basal body rod protein FlgF [K02391]
  flgG (M062_05880): flagellar basal body rod protein FlgG [K02392]
  flgH (M062_05885): flagellar basal body L-ring protein [K02393]
  M062_05890: flagellar P-ring protein FlgI [K02394]
  M062_05895: flagellar rod assembly protein FlgJ [K02395]
  flgK (M062_05900): flagellar hook-associated protein FlgK [K02396]
  M062_05905: flagellar hook-associated protein FlgL [K02397]
  M062_18685: membrane protein [K21218]
  M062_05955: flagellin [K02406]
  M062_05965: A-type flagellar hook-associated protein 2 [K02407]
  M062_05970: A-type flagellar protein fliS [K02422]
  M062_05975: flagellar biosynthesis protein FliS [K02422]
  M062_05980: flagellar assembly protein FliT [K02423]
  M062_26125: flagellar motor protein MotA [K02556]
  motC (M062_07820): flagellar motor protein [K02556]
  M062_26120: flagellar motor protein MotB [K02557]
  M062_07825: flagellar motor protein MotD [K02557]
  M062_17895: anti-sigma-28 factor FlgM [K02398]
  M062_17900: FlgN [K02399]
  M062_01560: cysteine ABC transporter substrate-binding protein [K02424]
  M062_02895: RNA polymerase sigma factor RpoD [K03086]
  M062_05985: ATPase AAA [K10941]
  M062_23495: RNA polymerase factor sigma-54 [K03092]
  M062_05995: Fis family transcriptional regulator [K10943]
  M062_07795: RNA polymerase sigma 70 [K02405]
